Model Exported from COBRA Toolbox (ashi198/GSMM_internship): Cholesterol metabolism
Organism: an organism or community that the file does not name
5 reactions and 4 genes.

1. Dimethylallyltranstransferase, EC 2.5.1.1
   Dimethylallyl diphosphate + Isopentenyl diphosphate => Geranyl diphosphate + Diphosphate  (cytoplasm)
   Genes: 1A01.fsa_assembly.RAST.CDS.1489

2. Geranyltranstransferase, EC 2.5.1.10
   Geranyl diphosphate + Isopentenyl diphosphate => Farnesyl diphosphate + Diphosphate  (cytoplasm)
   Genes: 1A01.fsa_assembly.RAST.CDS.1489

3. Farnesyltranstransferase (Trans, Trans, Cis-Geranylgeranyl Diphosphate-Generating), EC 2.5.1.-
   Farnesyl diphosphate + Isopentenyl diphosphate => Diphosphate + trans,trans,cis-Geranylgeranyl diphosphate  (cytoplasm)
   Genes: 1A01.fsa_assembly.RAST.CDS.1541

4. Octaprenyl pyrophosphate synthase, EC 2.5.1.90
   Farnesyl diphosphate + 5 Isopentenyl diphosphate => all-trans-Octaprenyl diphosphate + 5 Diphosphate  (cytoplasm)
   Genes: 1A01.fsa_assembly.RAST.CDS.4998

5. (R)-Mevalonate:NADP+ Oxidoreductase (Coa Acylating)
   Coenzyme A + (R)-mevalonate + 2 Nicotinamide adenine dinucleotide phosphate <=> 2 proton + Hydroxymethylglutaryl-CoA + 2 Nicotinamide adenine dinucleotide phosphate - reduced  (cytoplasm)
   Genes: 1A01.fsa_assembly.RAST.CDS.999